glycolysis I (from glucose 6-phosphate) in an organism or community that the file does not name
Subsystem of BL (cumbof/muODE), a genome-scale metabolic model of an organism or community that the file does not name. It holds 43 reactions and 9 genes.

1. 2-phospho-D-glycerate hydro-lyase (phosphoenolpyruvate-forming) (rxn00459_c0), EC 4.2.1.11
   2-Phospho-D-glycerate ⇌ H2O + Phosphoenolpyruvate  (cytosol)
   Genes: CP001095_1_1897

2. ATP:pyruvate 2-O-phosphotransferase (rxn00148_c0), EC 2.7.1.40
   H+ + ADP + Phosphoenolpyruvate → Pyruvate + ATP  (cytosol)
   Genes: CP001095_1_1797

3. GTP:pyruvate 2-O-phosphotransferase (rxn00304_c0), EC 2.7.1.40
   H+ + Phosphoenolpyruvate + GDP → Pyruvate + GTP  (cytosol)
   Genes: CP001095_1_1797

4. CTP:pyruvate 2-O-phosphotransferase (rxn00411_c0), EC 2.7.1.40
   H+ + Phosphoenolpyruvate + CDP → Pyruvate + CTP  (cytosol)
   Genes: CP001095_1_1797

5. CTP:D-fructose-6-phosphate 1-phosphotransferase (rxn00554_c0), EC 2.7.1.11
   CTP + D-fructose-6-phosphate → H+ + CDP + D-fructose-1,6-bisphosphate  (cytosol)

6. D-Fructose-1,6-bisphosphate 1-phosphohydrolase (rxn00549_c0), EC 3.1.3.11
   H2O + D-fructose-1,6-bisphosphate → Phosphate + D-fructose-6-phosphate  (cytosol)
   Genes: CP001095_1_138

7. ATP:D-fructose-6-phosphate 1-phosphotransferase (rxn00545_c0), EC 2.7.1.11
   ATP + D-fructose-6-phosphate → H+ + ADP + D-fructose-1,6-bisphosphate  (cytosol)

8. D-fructose-1,6-bisphosphate D-glyceraldehyde-3-phosphate-lyase (glycerone-phosphate-forming) (rxn00786_c0), EC 4.1.2.13
   D-fructose-1,6-bisphosphate ⇌ Glycerone-phosphate + Glyceraldehyde3-phosphate  (cytosol)
   Genes: CP001095_1_119

9. D-glyceraldehyde-3-phosphate aldose-ketose-isomerase (rxn00747_c0), EC 5.3.1.1
   Glyceraldehyde3-phosphate ⇌ Glycerone-phosphate  (cytosol)
   Genes: CP001095_1_1089

10. Sedoheptulose 1,7-bisphosphate D-glyceraldehyde-3-phosphate-lyase (rxn01334_c0), EC 4.1.2.13
   Sedoheptulose 1,7-bisphosphate ⇌ D-Erythrose4-phosphate + Glycerone-phosphate  (cytosol)
   Genes: CP001095_1_119

11. D-Fructose 1-phosphate D-glyceraldehyde-3-phosphate-lyase (rxn01870_c0), EC 4.1.2.13
   D-fructose-1-phosphate ⇌ Glycerone-phosphate + D-Glyceraldehyde  (cytosol)
   Genes: CP001095_1_119

12. beta-D-fructose-1,6-bisphosphate D-glyceraldehyde-3-phosphate-lyase (glycerone-phosphate-forming) (rxn15116_c0), EC 4.1.2.13
   1,6-di-O-phosphonato-beta-D-fructofuranose ⇌ Glycerone-phosphate + Glyceraldehyde3-phosphate  (cytosol)
   Genes: CP001095_1_119

13. D-Glyceraldehyde-3-phosphate:NAD+ oxidoreductase(phosphorylating) (rxn00781_c0), EC 1.2.1.12
   Phosphate + NAD + Glyceraldehyde3-phosphate ⇌ H+ + NADH + 1,3-Bisphospho-D-glycerate  (cytosol)
   Genes: CP001095_1_900

14. ATP:3-phospho-D-glycerate 1-phosphotransferase (rxn01100_c0), EC 2.7.2.3
   ATP + 3-Phosphoglycerate ⇌ ADP + 1,3-Bisphospho-D-glycerate  (cytosol)
   Genes: CP001095_1_1088

15. 3-phospho-D-glycerate 1,2-phosphomutase (rxn01216_c0), EC 5.4.2.11
   H+ + 1,3-Bisphospho-D-glycerate → DPG  (cytosol)
   Genes: CP001095_1_2212

16. 2,3-bisphospho-D-glycerate 2-phosphohydrolase (rxn01104_c0), EC 5.4.2.11
   H2O + DPG → Phosphate + 2 H+ + 3-Phosphoglycerate  (cytosol)
   Genes: CP001095_1_2212

17. 2-Phospho-D-glycerate 2,3-phosphomutase (rxn01106_c0), EC 5.4.2.11
   2-Phospho-D-glycerate ⇌ 3-Phosphoglycerate  (cytosol)
   Genes: CP001095_1_2212

18. UTP:D-fructose-6-phosphate 1-phosphotransferase (rxn00556_c0), EC 2.7.1.11
   UTP + D-fructose-6-phosphate → H+ + UDP + D-fructose-1,6-bisphosphate  (cytosol)

19. ITP:D-fructose-6-phosphate 1-phosphotransferase (rxn00557_c0), EC 2.7.1.11
   ITP + D-fructose-6-phosphate → H+ + IDP + D-fructose-1,6-bisphosphate  (cytosol)

20. ITP:pyruvate 2-O-phosphotransferase (rxn00517_c0), EC 2.7.1.40
   H+ + Phosphoenolpyruvate + IDP → Pyruvate + ITP  (cytosol)
   Genes: CP001095_1_1797

21. ITP:Sedoheptulose 7-phosphate 1-phosphotransferase (rxn01348_c0), EC 2.7.1.11
   ITP + Sedoheptulose7-phosphate → H+ + IDP + Sedoheptulose 1,7-bisphosphate  (cytosol)

22. ITP:D-Tagatose 6-phosphate 1-phosphotransferase (rxn02317_c0), EC 2.7.1.11
   ITP + D-Tagatose 6-phosphate → H+ + IDP + D-Tagatose 1,6-biphosphate  (cytosol)

23. ITP:D-fructose-6-phosphate 1-phosphotransferase (rxn15066_c0), EC 2.7.1.11
   ITP + 6-O-phosphonato-beta-D-fructofuranose → H+ + IDP + 1,6-di-O-phosphonato-beta-D-fructofuranose  (cytosol)

24. beta-D-Fructose 1,6-bisphosphate 1-phosphohydrolase (rxn15494_c0), EC 3.1.3.11
   H2O + 1,6-di-O-phosphonato-beta-D-fructofuranose → Phosphate + 6-O-phosphonato-beta-D-fructofuranose  (cytosol)
   Genes: CP001095_1_138

25. CTP:D-fructose-6-phosphate 1-phosphotransferase (rxn15063_c0), EC 2.7.1.11
   CTP + 6-O-phosphonato-beta-D-fructofuranose → H+ + CDP + 1,6-di-O-phosphonato-beta-D-fructofuranose  (cytosol)

26. Fructose-bisphosphatase (rxn33589_c0), EC 3.1.3.11
   H2O + 1,6-di-O-phosphonato-beta-D-fructofuranose → Phosphate + D-fructose-6-phosphate  (cytosol)
   Genes: CP001095_1_138

27. D-glucose-6-phosphate aldose-ketose-isomerase (rxn00558_c0), EC 5.3.1.9
   D-glucose-6-phosphate ⇌ D-fructose-6-phosphate  (cytosol)
   Genes: CP001095_1_415

28. beta-D-Glucose 6-phosphate ketol-isomerase (rxn02380_c0), EC 5.3.1.9
   beta-D-Glucose 6-phosphate ⇌ D-fructose-6-phosphate  (cytosol)
   Genes: CP001095_1_415

29. UTP:D-fructose-6-phosphate 1-phosphotransferase (rxn15065_c0), EC 2.7.1.11
   UTP + 6-O-phosphonato-beta-D-fructofuranose → H+ + UDP + 1,6-di-O-phosphonato-beta-D-fructofuranose  (cytosol)

30. alpha-D-Glucose 6-phosphate ketol-isomerase (rxn15364_c0), EC 5.3.1.9
   6-O-phosphonato-alpha-D-glucopyranose ⇌ 6-O-phosphonato-beta-D-fructofuranose  (cytosol)
   Genes: CP001095_1_415

31. ATP:D-fructose-6-phosphate 1-phosphotransferase (rxn15493_c0), EC 2.7.1.11
   ATP + 6-O-phosphonato-beta-D-fructofuranose → H+ + ADP + 1,6-di-O-phosphonato-beta-D-fructofuranose  (cytosol)

32. CTP:Sedoheptulose 7-phosphate 1-phosphotransferase (rxn01346_c0), EC 2.7.1.11
   CTP + Sedoheptulose7-phosphate → H+ + CDP + Sedoheptulose 1,7-bisphosphate  (cytosol)

33. CTP:D-Tagatose 6-phosphate 1-phosphotransferase (rxn02315_c0), EC 2.7.1.11
   CTP + D-Tagatose 6-phosphate → H+ + CDP + D-Tagatose 1,6-biphosphate  (cytosol)

34. UTP:pyruvate 2-O-phosphotransferase (rxn00460_c0), EC 2.7.1.40
   H+ + UDP + Phosphoenolpyruvate → Pyruvate + UTP  (cytosol)
   Genes: CP001095_1_1797

35. UTP:Sedoheptulose 7-phosphate 1-phosphotransferase (rxn01347_c0), EC 2.7.1.11
   UTP + Sedoheptulose7-phosphate → H+ + UDP + Sedoheptulose 1,7-bisphosphate  (cytosol)

36. UTP:D-Tagatose 6-phosphate 1-phosphotransferase (rxn02316_c0), EC 2.7.1.11
   UTP + D-Tagatose 6-phosphate → H+ + UDP + D-Tagatose 1,6-biphosphate  (cytosol)

37. dATP:pyruvate 2-O-phosphotransferase (rxn00840_c0), EC 2.7.1.40
   H+ + Phosphoenolpyruvate + dADP → Pyruvate + dATP  (cytosol)
   Genes: CP001095_1_1797

38. dGTP:pyruvate 2-O-phosphotransferase (rxn01354_c0), EC 2.7.1.40
   H+ + Phosphoenolpyruvate + dGDP → Pyruvate + dGTP  (cytosol)
   Genes: CP001095_1_1797

39. NTP:pyruvate O2-phosphotransferase (rxn01667_c0), EC 2.7.1.40
   H+ + Phosphoenolpyruvate + NDP → Pyruvate + NTP  (cytosol)
   Genes: CP001095_1_1797

40. ATP:Sedoheptulose 7-phosphate 1-phosphotransferase (rxn01343_c0), EC 2.7.1.11
   ATP + Sedoheptulose7-phosphate → H+ + ADP + Sedoheptulose 1,7-bisphosphate  (cytosol)

41. alpha-D-Glucose 6-phosphate ketol-isomerase (rxn01977_c0), EC 5.3.1.9
   D-glucose-6-phosphate ⇌ beta-D-Glucose 6-phosphate  (cytosol)
   Genes: CP001095_1_415

42. ATP:D-tagatose-6-phosphate 1-phosphotransferase (rxn02314_c0), EC 2.7.1.11
   ATP + D-Tagatose 6-phosphate → H+ + ADP + D-Tagatose 1,6-biphosphate  (cytosol)

43. 3-Phospho-D-erythronate hydro-lyase (rxn02936_c0), EC 4.2.1.11
   3-Phospho-D-erythronate ⇌ H2O + Phosphoenol-4-deoxy-3-tetrulosonate  (cytosol)
   Genes: CP001095_1_1897

Genes: CP001095_1_1797, CP001095_1_1897, CP001095_1_138, CP001095_1_415, CP001095_1_1089, CP001095_1_900, CP001095_1_119, CP001095_1_1088, CP001095_1_2212